Pathway: Biosynthesis of nucleotide sugars - Stakelama tenebrarum
KEGG pathway spzr01250
Organism: Stakelama tenebrarum (Prokaryotes > Bacteria > Alphaproteobacteria > Stakelama)
The steps and any description are KEGG's general ones. This genome's genes are matched to them by orthology.
Class: Pathway map

UDP-MurNAc biosynthesis, Fru-6P => UDP-MurNAc (module M00995, complete in this genome)
(1) D-Fructose 6-phosphate => D-Glucosamine 6-phosphate. L-Glutamine + D-Fructose 6-phosphate <=> L-Glutamate + D-Glucosamine 6-phosphate (R00768, EC 2.6.1.16). Catalysed by glutamine---fructose-6-phosphate transaminase (isomerizing): glmS (G5C33_06615), G5C33_10595.
(2) D-Glucosamine 6-phosphate => alpha-D-Glucosamine 1-phosphate. alpha-D-Glucosamine 1-phosphate <=> D-Glucosamine 6-phosphate (R02060, EC 5.4.2.10). Catalysed by phosphoglucosamine mutase: G5C33_18675.
(3) alpha-D-Glucosamine 1-phosphate => N-Acetyl-alpha-D-glucosamine 1-phosphate. Acetyl-CoA + alpha-D-Glucosamine 1-phosphate <=> CoA + N-Acetyl-alpha-D-glucosamine 1-phosphate (R05332, EC 2.3.1.157). Catalysed by bifunctional UDP-N-acetylglucosamine pyrophosphorylase / glucosamine-1-phosphate N-acetyltransferase: glmU (G5C33_06605).
(4) N-Acetyl-alpha-D-glucosamine 1-phosphate => UDP-N-acetyl-alpha-D-glucosamine. UTP + N-Acetyl-alpha-D-glucosamine 1-phosphate <=> Diphosphate + UDP-N-acetyl-alpha-D-glucosamine (R00416, EC 2.7.7.23). Catalysed by bifunctional UDP-N-acetylglucosamine pyrophosphorylase / glucosamine-1-phosphate N-acetyltransferase: glmU.
(5) UDP-N-acetyl-alpha-D-glucosamine => UDP-N-acetyl-3-(1-carboxyvinyl)-D-glucosamine. Phosphoenolpyruvate + UDP-N-acetyl-alpha-D-glucosamine <=> UDP-N-acetyl-3-(1-carboxyvinyl)-D-glucosamine + Orthophosphate (R00660, EC 2.5.1.7). Catalysed by UDP-N-acetylglucosamine 1-carboxyvinyltransferase: murA (G5C33_19060).
(6) UDP-N-acetyl-3-(1-carboxyvinyl)-D-glucosamine => UDP-N-acetylmuramate. UDP-N-acetylmuramate + NAD+ <=> UDP-N-acetyl-3-(1-carboxyvinyl)-D-glucosamine + NADH + H+ (R03191, EC 1.3.1.98). Catalysed by UDP-N-acetylmuramate dehydrogenase: murB (G5C33_08430). Alternatively: UDP-N-acetylmuramate + NADP+ <=> UDP-N-acetyl-3-(1-carboxyvinyl)-D-glucosamine + NADPH + H+ (R03192, EC 1.3.1.98). Catalysed by UDP-N-acetylmuramate dehydrogenase: murB.

GDP-Man biosynthesis, Fru-6P => GDP-Man (module M01000, complete in this genome)
(1) D-Fructose 6-phosphate <=> D-Mannose 6-phosphate. D-Mannose 6-phosphate <=> D-Fructose 6-phosphate (R00772, EC 5.3.1.8). Catalysed by mannose-6-phosphate isomerase: G5C33_06650.
(2) D-Mannose 6-phosphate <=> D-Mannose 1-phosphate (R01818, EC 5.4.2.8). Catalysed by phosphomannomutase: G5C33_03565.
(3) D-Mannose 1-phosphate => GDP-mannose. GTP + D-Mannose 1-phosphate <=> Diphosphate + GDP-mannose (R00885, EC 2.7.7.13). Catalysed by mannose-1-phosphate guanylyltransferase: G5C33_06655.

GDP-L-Fuc biosynthesis, GDP-Man => GDP-L-Fuc (module M01016, complete in this genome)
(1) GDP-mannose => GDP-4-dehydro-6-deoxy-D-mannose. GDP-mannose <=> GDP-4-dehydro-6-deoxy-D-mannose + H2O (R00888, EC 4.2.1.47). Catalysed by GDPmannose 4,6-dehydratase: gmd (G5C33_06730).
(2) GDP-4-dehydro-6-deoxy-D-mannose => GDP-L-fucose. GDP-L-fucose + NADP+ <=> GDP-4-dehydro-6-deoxy-D-mannose + NADPH + H+ (R05692, EC 1.1.1.271). Catalysed by GDP-L-fucose synthase: G5C33_06735.

UDP-GlcA/GalA biosynthesis, UDP-Glc => UDP-GlcA => UDP-GalA (module M00999, complete in this genome)
(1) UDP-glucose => UDP-glucuronate. UDP-glucose + H2O + 2 NAD+ <=> UDP-glucuronate + 2 NADH + 2 H+ (R00286, EC 1.1.1.22). Catalysed by UDPglucose 6-dehydrogenase: G5C33_06685.
(2) UDP-glucuronate <=> UDP-D-galacturonate (R01385, EC 5.1.3.6). Catalysed by UDP-glucuronate 4-epimerase: G5C33_06725.

UDP-ManNAcA biosynthesis, UDP-GlcNAc => UDP-ManNAcA (module M01014, complete in this genome)
(1) UDP-N-acetyl-alpha-D-glucosamine <=> UDP-N-acetyl-D-mannosamine (R00420, EC 5.1.3.14). Catalysed by UDP-N-acetylglucosamine 2-epimerase (non-hydrolysing): wecB (G5C33_06970).
(2) UDP-N-acetyl-D-mannosamine => UDP-N-acetyl-D-mannosaminouronate. UDP-N-acetyl-D-mannosamine + 2 NAD+ + H2O <=> UDP-N-acetyl-D-mannosaminouronate + 2 NADH + 2 H+ (R03317, EC 1.1.1.336). Catalysed by UDP-N-acetyl-D-mannosaminuronic acid dehydrogenase: wecC (G5C33_06965).

CDP-Abe biosynthesis, Glc-1P => CDP-Abe (module M01030, partly present)
(1) D-Glucose 1-phosphate => CDP-glucose. CTP + D-Glucose 1-phosphate <=> Diphosphate + CDP-glucose (R00956, EC 2.7.7.33). Catalysed by glucose-1-phosphate cytidylyltransferase: rfbF (G5C33_08235).
(2) CDP-glucose => CDP-4-dehydro-6-deoxy-D-glucose. CDP-glucose <=> CDP-4-dehydro-6-deoxy-D-glucose + H2O (R02426, EC 4.2.1.45). Catalysed by CDP-glucose 4,6-dehydratase: rfbG (G5C33_08240).
(3) CDP-4-dehydro-6-deoxy-D-glucose => CDP-4-dehydro-3,6-dideoxy-D-glucose. CDP-4-dehydro-3,6-dideoxy-D-glucose + NAD+ + H2O <=> CDP-4-dehydro-6-deoxy-D-glucose + NADH + H+ (R03391, EC 1.17.1.1). Catalysed by CDP-4-dehydro-6-deoxyglucose reductase, E1: rfbH (G5C33_08245). Alternatively: CDP-4-dehydro-3,6-dideoxy-D-glucose + NADP+ + H2O <=> CDP-4-dehydro-6-deoxy-D-glucose + NADPH + H+ (R03392, EC 1.17.1.1). Catalysed by CDP-4-dehydro-6-deoxyglucose reductase, E1: rfbH.
(4) CDP-4-dehydro-3,6-dideoxy-D-glucose => CDP-abequose. Reaction R08711. No gene is listed for this step.

UDP-MurNAc biosynthesis, anhMurNAc => UDP-MurNAc (module M00996, partly present)
(1) 1,6-Anhydro-N-acetyl-beta-muramate => N-Acetylmuramic acid 6-phosphate. ATP + 1,6-Anhydro-N-acetyl-beta-muramate + H2O <=> ADP + N-Acetylmuramic acid 6-phosphate (R12755, EC 2.7.1.170). Catalysed by anhydro-N-acetylmuramic acid kinase: G5C33_10600.
(2) N-Acetylmuramic acid 6-phosphate => N-Acetylmuramate. Reaction R11785. No gene is listed for this step.
(3) N-Acetylmuramate => N-Acetylmuramic acid alpha-1-phosphate. N-Acetylmuramate + ATP <=> N-Acetylmuramic acid alpha-1-phosphate + ADP (R11024, EC 2.7.1.221). Catalysed by N-acetylmuramate 1-kinase: G5C33_09875.
(4) N-Acetylmuramic acid alpha-1-phosphate => UDP-N-acetylmuramate. N-Acetylmuramic acid alpha-1-phosphate + UTP <=> UDP-N-acetylmuramate + Diphosphate (R11025, EC 2.7.7.99). Catalysed by N-acetyl-alpha-D-muramate 1-phosphate uridylyltransferase: G5C33_09880.

UDP-Glc biosynthesis, Glc => UDP-Glc (module M00549, partly present)
(1) alpha-D-Glucose => alpha-D-Glucose 6-phosphate. ATP + alpha-D-Glucose <=> ADP + alpha-D-Glucose 6-phosphate (R01786, EC 2.7.1.2). Catalysed by glucokinase: glk (G5C33_11645).
(2) alpha-D-Glucose 6-phosphate => D-Glucose 1-phosphate. Reaction R00959. No gene is listed for this step.
(3) D-Glucose 1-phosphate => UDP-glucose. UTP + D-Glucose 1-phosphate <=> Diphosphate + UDP-glucose (R00289, EC 2.7.7.9). Catalysed by UTP--glucose-1-phosphate uridylyltransferase: galU (G5C33_06975).

Further reactions
UDP-glucose <=> UDP-alpha-D-galactose (R00291, EC 5.1.3.2). Catalysed by UDP-glucose 4-epimerase: galE (G5C33_17665).
alpha-D-Glucose 6-phosphate <=> D-Fructose 6-phosphate (R13199, EC 5.3.1.9). Catalysed by glucose-6-phosphate isomerase: pgi (G5C33_18705).
N-Acetyl-D-glucosamine => N-Acetyl-alpha-D-glucosamine 1-phosphate. N-Acetyl-D-glucosamine + ATP <=> N-Acetyl-alpha-D-glucosamine 1-phosphate + ADP (R08968, EC 2.7.1.162, 2.7.1.-). Catalysed by N-acetylmuramate 1-kinase: G5C33_09875.
D-Fructose => D-Fructose 6-phosphate. ATP + D-Fructose <=> ADP + D-Fructose 6-phosphate (R00760, EC 2.7.1.4). Catalysed by fructokinase: G5C33_06145.

Modules complete in this genome
UDP-GlcNAc biosynthesis, prokaryotes, Fru-6P => UDP-GlcNAc (M00909)
UDP-MurNAc biosynthesis, Fru-6P => UDP-MurNAc (M00995)
GDP-L-Fuc biosynthesis, GDP-Man => GDP-L-Fuc (M01016)
UDP-GlcA/GalA biosynthesis, UDP-Glc => UDP-GlcA => UDP-GalA (M00999)
UDP-ManNAcA biosynthesis, UDP-GlcNAc => UDP-ManNAcA (M01014)
GDP-Man biosynthesis, Fru-6P => GDP-Man (M01000)
